A KEGG organism pathway
Organism: Streptomyces sp. CdTB01 (Prokaryotes > Bacteria > Actinomycetota > Streptomyces) (part 3 of 9)
Genes are placed on KEGG's reference pathway by orthology. The organism may not use every step.

## Reaction sequence 36
Step 3: D-Glucose 1-phosphate <=> UDP-glucose. UTP + D-Glucose 1-phosphate <=> Diphosphate + UDP-glucose (R00289, EC 2.7.7.9). Catalysed by UTP--glucose-1-phosphate uridylyltransferase: AS200_25530, AS200_26425, AS200_37170.

## Reaction sequence 37
Step 1: Glycine + Lipoylprotein <=> [Protein]-S8-aminomethyldihydrolipoyllysine + CO2 (R03425, EC 1.4.4.2). Catalysed by glycine cleavage system P protein (glycine dehydrogenase): AS200_36820.
Step 2: [Protein]-S8-aminomethyldihydrolipoyllysine + Tetrahydrofolate <=> Dihydrolipoylprotein + 5,10-Methylenetetrahydrofolate + Ammonia (R04125, EC 2.1.2.10). Catalysed by glycine cleavage system T protein (aminomethyltransferase): AS200_16115.
Step 3: Dihydrolipoylprotein <=> Lipoylprotein. Dihydrolipoylprotein + NAD+ <=> Lipoylprotein + NADH + H+ (R03815, EC 1.8.1.4). Catalysed by dihydrolipoyl dehydrogenase: AS200_31970.
Step 4: From the substrate of step 2: Glycine + Tetrahydrofolate <=> Ammonia + 5,10-Methylenetetrahydrofolate. Glycine + Tetrahydrofolate + NAD+ <=> 5,10-Methylenetetrahydrofolate + Ammonia + CO2 + NADH + H+ (R01221, EC 1.4.1.27). Catalysed by glycine cleavage system P protein (glycine dehydrogenase): AS200_36820; dihydrolipoyl dehydrogenase: AS200_31970; glycine cleavage system T protein (aminomethyltransferase): AS200_16115; glycine cleavage system H protein: AS200_16120.

## Reaction sequence 38
Step 1: D-Galactose <=> alpha-D-Galactose (R10619, EC 5.1.3.3). Catalysed by aldose 1-epimerase: AS200_22520, AS200_30535, AS200_30635.
Step 2: alpha-D-Galactose <=> alpha-D-Galactose 1-phosphate. ATP + alpha-D-Galactose <=> ADP + alpha-D-Galactose 1-phosphate (R01092, EC 2.7.1.6). Catalysed by galactokinase: AS200_26690.
Step 3: alpha-D-Galactose 1-phosphate + UDP-glucose <=> UDP-alpha-D-galactose + D-Glucose 1-phosphate. UDP-glucose + alpha-D-Galactose 1-phosphate <=> D-Glucose 1-phosphate + UDP-alpha-D-galactose (R00955, EC 2.7.7.12). Catalysed by UDPglucose--hexose-1-phosphate uridylyltransferase: AS200_14820, AS200_26680.
Step 4: UDP-alpha-D-galactose <=> UDP-glucose. UDP-glucose <=> UDP-alpha-D-galactose (R00291, EC 5.1.3.2). Catalysed by UDP-glucose 4-epimerase: AS200_09050, AS200_21430, AS200_26685, AS200_27475.

## Reaction sequence 39
Step 1: 3-Methyl-2-oxobutanoic acid + Acetyl-CoA <=> alpha-Isopropylmalate. alpha-Isopropylmalate + CoA <=> Acetyl-CoA + 3-Methyl-2-oxobutanoic acid + H2O (R01213, EC 2.3.3.13). Catalysed by 2-isopropylmalate synthase: AS200_15780, AS200_29890.
Step 2: alpha-Isopropylmalate => (2R,3S)-3-Isopropylmalate. alpha-Isopropylmalate <=> 2-Isopropylmaleate + H2O (R03968, EC 4.2.1.33). Catalysed by 3-isopropylmalate/(R)-2-methylmalate dehydratase large subunit: AS200_15620; 3-isopropylmalate/(R)-2-methylmalate dehydratase small subunit: AS200_15615. Then: (2R,3S)-3-Isopropylmalate <=> 2-Isopropylmaleate + H2O (R04001, EC 4.2.1.33). Catalysed by 3-isopropylmalate/(R)-2-methylmalate dehydratase large subunit: AS200_15620; 3-isopropylmalate/(R)-2-methylmalate dehydratase small subunit: AS200_15615.
Step 3: (2R,3S)-3-Isopropylmalate <=> 4-Methyl-2-oxopentanoate. (2R,3S)-3-Isopropylmalate + NAD+ <=> (2S)-2-Isopropyl-3-oxosuccinate + NADH + H+ (R04426, EC 1.1.1.85). Catalysed by 3-isopropylmalate dehydrogenase: AS200_15815. Then: 4-Methyl-2-oxopentanoate + CO2 <=> (2S)-2-Isopropyl-3-oxosuccinate (R01652). Non-enzymatic.

## Reaction sequence 40
Step 1: D-Glucose 1-phosphate <=> dTDP-glucose. dTTP + D-Glucose 1-phosphate <=> Diphosphate + dTDP-glucose (R02328, EC 2.7.7.24). Catalysed by glucose-1-phosphate thymidylyltransferase: AS200_01185, AS200_07375, AS200_43750.
Step 2: dTDP-glucose <=> dTDP-4-oxo-6-deoxy-D-glucose. dTDP-glucose <=> dTDP-4-oxo-6-deoxy-D-glucose + H2O (R06513, EC 4.2.1.46). Catalysed by dTDP-glucose 4,6-dehydratase: AS200_01285, AS200_02150, AS200_06060, AS200_22740, AS200_43745.
Step 3: dTDP-4-oxo-6-deoxy-D-glucose <=> dTDP-4-dehydro-beta-L-rhamnose (R06514, EC 5.1.3.13). Catalysed by dTDP-4-dehydrorhamnose 3,5-epimerase: AS200_06045, AS200_43760.
Step 4: dTDP-4-dehydro-beta-L-rhamnose <=> dTDP-L-rhamnose. dTDP-L-rhamnose + NADP+ <=> dTDP-4-dehydro-beta-L-rhamnose + NADPH + H+ (R02777, EC 1.1.1.133). Catalysed by dTDP-4-dehydrorhamnose reductase: AS200_06055, AS200_42675, AS200_43740.

## Reaction sequence 41
Step 1: Octanoyl-[acp] <=> [Lipoyl-carrier protein E2]-N6-octanoyl-L-lysine. Octanoyl-[acp] + Lipoyl-carrier protein E2 <=> [Lipoyl-carrier protein E2]-N6-octanoyl-L-lysine + Acyl-carrier protein (R12427, EC 2.3.1.181). Catalysed by lipoyl(octanoyl) transferase: AS200_31895.
Step 2: [Lipoyl-carrier protein E2]-N6-octanoyl-L-lysine <=> Enzyme N6-(dihydrolipoyl)lysine. [Lipoyl-carrier protein E2]-N6-octanoyl-L-lysine + [Fe-S] cluster scaffold protein carrying a [4Fe-4S]2+ cluster + 2 S-Adenosyl-L-methionine + 2 Reduced [2Fe-2S] ferredoxin + 8 H+ <=> Enzyme N6-(dihydrolipoyl)lysine + [Fe-S] cluster scaffold protein + 2 Hydrogen sulfide + 4 Fe2+ + 2 L-Methionine + 2 5'-Deoxyadenosine + 2 Oxidized [2Fe-2S] ferredoxin (R12423, EC 2.8.1.8). Catalysed by lipoyl synthase: AS200_31890.
Step 3: From the substrate of step 1: Octanoyl-[acp] <=> [Glycine cleavage system H]-N6-octanoyl-L-lysine. Octanoyl-[acp] + Glycine cleavage system H <=> [Glycine cleavage system H]-N6-octanoyl-L-lysine + Acyl-carrier protein (R12428, EC 2.3.1.181). Catalysed by lipoyl(octanoyl) transferase: AS200_31895.
Step 4: [Glycine cleavage system H]-N6-octanoyl-L-lysine <=> Dihydrolipoylprotein. [Glycine cleavage system H]-N6-octanoyl-L-lysine + [Fe-S] cluster scaffold protein carrying a [4Fe-4S]2+ cluster + 2 S-Adenosyl-L-methionine + 2 Reduced [2Fe-2S] ferredoxin + 8 H+ <=> Dihydrolipoylprotein + [Fe-S] cluster scaffold protein + 2 Hydrogen sulfide + 4 Fe2+ + 2 L-Methionine + 2 5'-Deoxyadenosine + 2 Oxidized [2Fe-2S] ferredoxin (R12424, EC 2.8.1.8). Catalysed by lipoyl synthase: AS200_31890.

## Reaction sequence 42
Step 1: L-Ornithine <=> L-Glutamate 5-semialdehyde. L-Ornithine + 2-Oxoglutarate <=> L-Glutamate 5-semialdehyde + L-Glutamate (R00667, EC 2.6.1.13). Catalysed by ornithine--oxo-acid transaminase: AS200_08965, rocD (AS200_37585).
Step 2: L-Glutamate 5-semialdehyde <=> (S)-1-Pyrroline-5-carboxylate. L-Glutamate 5-semialdehyde <=> (S)-1-Pyrroline-5-carboxylate + H2O (R03314). Non-enzymatic.
Step 3: (S)-1-Pyrroline-5-carboxylate <=> L-Proline. L-Proline + NAD+ <=> (S)-1-Pyrroline-5-carboxylate + NADH + H+ (R01248, EC 1.5.1.2). Catalysed by pyrroline-5-carboxylate reductase: AS200_21495. Alternatively: L-Proline + NADP+ <=> (S)-1-Pyrroline-5-carboxylate + NADPH + H+ (R01251, EC 1.5.1.2). Catalysed by pyrroline-5-carboxylate reductase: AS200_21495.
Step 4: L-Proline <=> (S)-1-Pyrroline-5-carboxylate. L-Proline + Quinone <=> (S)-1-Pyrroline-5-carboxylate + Hydroquinone (R01253, EC 1.5.5.2). Catalysed by proline dehydrogenase: AS200_15840.

## Reaction sequence 43
Step 1: 3-Phospho-D-glycerate <=> 3-Phosphonooxypyruvate. 3-Phospho-D-glycerate + NAD+ <=> 3-Phosphonooxypyruvate + NADH + H+ (R01513, EC 1.1.1.95). Catalysed by D-3-phosphoglycerate dehydrogenase / 2-oxoglutarate reductase: AS200_15870, AS200_29210.
Step 2: 3-Phosphonooxypyruvate <=> O-Phospho-L-serine. O-Phospho-L-serine + 2-Oxoglutarate <=> 3-Phosphonooxypyruvate + L-Glutamate (R04173, EC 2.6.1.52). Catalysed by phosphoserine aminotransferase: AS200_25695.
Step 3: O-Phospho-L-serine <=> L-Serine. O-Phospho-L-serine + H2O <=> L-Serine + Orthophosphate (R00582, EC 3.1.3.3). Catalysed by phosphoserine phosphatase: AS200_34260.

## Reaction sequence 44
Step 1: Dimethylallyl diphosphate + Isopentenyl diphosphate <=> Geranyl diphosphate. Dimethylallyl diphosphate + Isopentenyl diphosphate <=> Diphosphate + Geranyl diphosphate (R01658, EC 2.5.1.1). Catalysed by geranylgeranyl diphosphate synthase, type I: AS200_08995, AS200_17480, AS200_40850, AS200_41685.
Step 2: Geranyl diphosphate + Isopentenyl diphosphate <=> trans,trans-Farnesyl diphosphate. Geranyl diphosphate + Isopentenyl diphosphate <=> Diphosphate + trans,trans-Farnesyl diphosphate (R02003, EC 2.5.1.10). Catalysed by geranylgeranyl diphosphate synthase, type I: AS200_08995, AS200_17480, AS200_40850, AS200_41685.
Step 3: trans,trans-Farnesyl diphosphate + Isopentenyl diphosphate <=> Geranylgeranyl diphosphate. trans,trans-Farnesyl diphosphate + Isopentenyl diphosphate <=> Diphosphate + Geranylgeranyl diphosphate (R02061, EC 2.5.1.29). Catalysed by geranylgeranyl diphosphate synthase, type I: AS200_08995, AS200_17480, AS200_40850, AS200_41685.

## Reaction sequence 45
Step 1: L-Glutamate <=> L-Glutamyl 5-phosphate. ATP + L-Glutamate <=> ADP + L-Glutamyl 5-phosphate (R00239, EC 2.7.2.11). Catalysed by glutamate 5-kinase: AS200_29510.
Step 2: L-Glutamyl 5-phosphate <=> L-Glutamate 5-semialdehyde. L-Glutamate 5-semialdehyde + Orthophosphate + NADP+ <=> L-Glutamyl 5-phosphate + NADPH + H+ (R03313, EC 1.2.1.41). Catalysed by glutamate-5-semialdehyde dehydrogenase: AS200_02890, AS200_29520.
Step 3: L-Glutamate 5-semialdehyde <=> (S)-1-Pyrroline-5-carboxylate. L-Glutamate 5-semialdehyde <=> (S)-1-Pyrroline-5-carboxylate + H2O (R03314). Non-enzymatic.
Step 4: (S)-1-Pyrroline-5-carboxylate <=> L-Proline. Reaction R01251 (AS200_21495), as in step 3 of reaction sequence 42.

## Reaction sequence 46
Step 1: Choline <=> Betaine aldehyde. Choline + Acceptor <=> Betaine aldehyde + Reduced acceptor (R01025, EC 1.1.99.1). Catalysed by choline dehydrogenase: AS200_38825.
Step 2: Betaine aldehyde <=> Betaine. Betaine aldehyde + NAD+ + H2O <=> Betaine + NADH + 2 H+ (R02565, EC 1.2.1.8). Catalysed by betaine-aldehyde dehydrogenase: AS200_13830, AS200_13895, AS200_19625, AS200_38840. Alternatively: Betaine aldehyde + NADP+ + H2O <=> Betaine + NADPH + 2 H+ (R02566, EC 1.2.1.8). Catalysed by betaine-aldehyde dehydrogenase: AS200_13830, AS200_13895, AS200_19625, AS200_38840.

## Reaction sequence 47
Step 1: Nitrate <=> Nitrite. Nitrite + Acceptor + H2O <=> Nitrate + Reduced acceptor (R00798, EC 1.7.99.-). Catalysed by assimilatory nitrate reductase electron transfer subunit: AS200_30170; nitrate reductase / nitrite oxidoreductase, alpha subunit: AS200_11115; nitrate reductase / nitrite oxidoreductase, beta subunit: narY (AS200_11110), narY (AS200_11150); assimilatory nitrate reductase catalytic subunit: AS200_30205; nitrate reductase gamma subunit: AS200_11100, AS200_11160. Alternatively: Nitrate + Hydroquinone <=> Nitrite + Quinone + H2O (R09497, EC 1.7.5.1). Catalysed by nitrate reductase / nitrite oxidoreductase, alpha subunit: AS200_11115; nitrate reductase / nitrite oxidoreductase, beta subunit: narY; nitrate reductase gamma subunit: AS200_11100, AS200_11160.
Step 2: Nitrite <=> Ammonia. Ammonia + 3 NAD+ + 2 H2O <=> Nitrite + 3 NADH + 3 H+ (R00787, EC 1.7.1.15). Catalysed by nitrite reductase (NADH) large subunit: AS200_30165; nitrite reductase (NADH) small subunit: AS200_30160.

## Reaction sequence 48
Step 1: Pyruvate + Thiamin diphosphate => 2-(alpha-Hydroxyethyl)thiamine diphosphate. Pyruvate + Thiamin diphosphate <=> 2-(alpha-Hydroxyethyl)thiamine diphosphate + CO2 (R00014, EC 1.2.4.1, 2.2.1.6). Catalysed by pyruvate dehydrogenase E1 component subunit alpha: AS200_39900; pyruvate dehydrogenase E1 component subunit beta: AS200_39905; pyruvate dehydrogenase E1 component: AS200_30725, AS200_31955; acetolactate synthase I/II/III large subunit: AS200_15885, AS200_28525, AS200_36935, AS200_39040; acetolactate synthase I/III small subunit: AS200_15880.
Step 2: 2-(alpha-Hydroxyethyl)thiamine diphosphate + Enzyme N6-(lipoyl)lysine <=> [Dihydrolipoyllysine-residue acetyltransferase] S-acetyldihydrolipoyllysine + Thiamin diphosphate (R03270, EC 1.2.4.1). Catalysed by pyruvate dehydrogenase E1 component subunit alpha: AS200_39900; pyruvate dehydrogenase E1 component subunit beta: AS200_39905; pyruvate dehydrogenase E1 component: AS200_30725, AS200_31955.
Step 3: [Dihydrolipoyllysine-residue acetyltransferase] S-acetyldihydrolipoyllysine => Acetyl-CoA + Enzyme N6-(dihydrolipoyl)lysine. Acetyl-CoA + Enzyme N6-(dihydrolipoyl)lysine <=> CoA + [Dihydrolipoyllysine-residue acetyltransferase] S-acetyldihydrolipoyllysine (R02569, EC 2.3.1.12). Catalysed by pyruvate dehydrogenase E2 component (dihydrolipoyllysine-residue acetyltransferase): AS200_31965, AS200_39910.
  Alternative to steps 1-3: Pyruvate <=> Acetyl-CoA. Pyruvate + CoA + NAD+ <=> Acetyl-CoA + CO2 + NADH + H+ (R00209, EC 1.2.1.104). Catalysed by pyruvate dehydrogenase E1 component subunit alpha: AS200_39900; pyruvate dehydrogenase E1 component subunit beta: AS200_39905; pyruvate dehydrogenase E1 component: AS200_30725, AS200_31955; dihydrolipoyl dehydrogenase: AS200_31970; pyruvate dehydrogenase E2 component (dihydrolipoyllysine-residue acetyltransferase): AS200_31965, AS200_39910. Alternatively: 2 Reduced ferredoxin + Acetyl-CoA + CO2 + 2 H+ <=> 2 Oxidized ferredoxin + Pyruvate + CoA (R01196, EC 1.2.7.1, 1.2.7.11). Catalysed by pyruvate ferredoxin oxidoreductase alpha subunit: porA (AS200_39855); pyruvate ferredoxin oxidoreductase beta subunit: AS200_39850; pyruvate ferredoxin oxidoreductase gamma subunit: AS200_39860; 2-oxoglutarate/2-oxoacid ferredoxin oxidoreductase subunit alpha: AS200_14340, AS200_20770; 2-oxoglutarate/2-oxoacid ferredoxin oxidoreductase subunit beta: AS200_14335, AS200_20775.
Step 4: Enzyme N6-(dihydrolipoyl)lysine <=> Enzyme N6-(lipoyl)lysine. Reaction R07618 (AS200_31970), as in step 6 of reaction sequence 2.

## Reaction sequence 49
Step 1: Phosphatidate <=> CDP-diacylglycerol. CTP + Phosphatidate <=> Diphosphate + CDP-diacylglycerol (R01799, EC 2.7.7.41). Catalysed by phosphatidate cytidylyltransferase: AS200_13990.
Step 2: CDP-diacylglycerol <=> Phosphatidylserine. CDP-diacylglycerol + L-Serine <=> CMP + Phosphatidylserine (R01800, EC 2.7.8.8). Catalysed by CDP-diacylglycerol---serine O-phosphatidyltransferase: AS200_10850.
Step 3: Phosphatidylserine <=> Phosphatidylethanolamine. Phosphatidylserine <=> Phosphatidylethanolamine + CO2 (R02055, EC 4.1.1.65). Catalysed by phosphatidylserine decarboxylase: AS200_10845.

## Reaction sequence 50
Step 1: D-Fructose 6-phosphate <=> D-Mannose 6-phosphate. D-Mannose 6-phosphate <=> D-Fructose 6-phosphate (R00772, EC 5.3.1.8). Catalysed by mannose-6-phosphate isomerase: AS200_27320.
Step 2: D-Mannose 6-phosphate <=> D-Mannose 1-phosphate (R01818, EC 5.4.2.8). Catalysed by phosphomannomutase: AS200_19165, manB (AS200_27310); mannose-1-phosphate guanylyltransferase / phosphomannomutase: AS200_36770.
Step 3: D-Mannose 1-phosphate <=> GDP-mannose. GTP + D-Mannose 1-phosphate <=> Diphosphate + GDP-mannose (R00885, EC 2.7.7.13). Catalysed by mannose-1-phosphate guanylyltransferase: AS200_27255; mannose-1-phosphate guanylyltransferase / phosphomannomutase: AS200_36770.

## Reaction sequence 51 (genes listed for only part of it)
Step 1: Putrescine <=> N-Acetylputrescine. Reaction R01156. No gene is listed for this step.
Step 2: N-Acetylputrescine <=> N4-Acetylaminobutanal. N-Acetylputrescine + H2O + Oxygen <=> N4-Acetylaminobutanal + Ammonia + Hydrogen peroxide (R04025, EC 1.4.3.4). Catalysed by monoamine oxidase: AS200_25945.
Step 3: N4-Acetylaminobutanal <=> 4-Acetamidobutanoate. N4-Acetylaminobutanal + NAD+ + H2O <=> 4-Acetamidobutanoate + NADH + H+ (R05050, EC 1.2.1.3). Catalysed by aldehyde dehydrogenase (NAD+): AS200_06885, AS200_19180, AS200_21860, AS200_31055, AS200_34860, AS200_40570.
Step 4: 4-Acetamidobutanoate <=> 4-Aminobutanoate. Reaction R01987. No gene is listed for this step.

## Reaction sequence 52
Step 1: Acetyl-CoA <=> Acetyl phosphate. Acetyl-CoA + Orthophosphate <=> CoA + Acetyl phosphate (R00230, EC 2.3.1.8). Catalysed by phosphate acetyltransferase: AS200_16365.
Step 2: Acetyl phosphate <=> Acetate. ATP + Acetate <=> ADP + Acetyl phosphate (R00315, EC 2.7.2.1). Catalysed by acetate kinase: AS200_16370, AS200_43925.

## Reaction sequence 53 (genes listed for only part of it)
Step 1: Acetyl-CoA <=> Pyruvate. Reaction R01196 (porA, AS200_39850, AS200_39860, AS200_14340, AS200_20770, AS200_14335, AS200_20775), as in the alternative to steps 1-3 of reaction sequence 48.
Step 2: Pyruvate <=> Phosphoenolpyruvate. ATP + Pyruvate + Orthophosphate <=> AMP + Phosphoenolpyruvate + Diphosphate (R00206, EC 2.7.9.1). Catalysed by pyruvate, orthophosphate dikinase: AS200_30115, AS200_40215.
Step 3: Phosphoenolpyruvate <=> Oxaloacetate. Orthophosphate + Oxaloacetate <=> H2O + Phosphoenolpyruvate + CO2 (R00345, EC 4.1.1.31). Catalysed by phosphoenolpyruvate carboxylase: AS200_26730.
  Alternative to steps 2-3: Pyruvate <=> Oxaloacetate. ATP + Pyruvate + HCO3- <=> ADP + Orthophosphate + Oxaloacetate (R00344, EC 6.4.1.1). Catalysed by pyruvate carboxylase: AS200_37785.
Step 4: Oxaloacetate <=> (S)-Malate. Reaction R00342 (AS200_19665), as in step 10 of reaction sequence 2.
Step 5: (S)-Malate <=> Fumarate. Reaction R01082 (AS200_18580, aspA), as in step 9 of reaction sequence 2.
Step 6: Fumarate <=> Succinate. Reaction R02164 (sdhA, AS200_19435, AS200_07720, AS200_18360, AS200_19440, AS200_07730, AS200_19425, AS200_19430), as in step 8 of reaction sequence 2.
Step 7: Succinate <=> Succinyl-CoA. Reaction R00405 (AS200_10280, AS200_19720, AS200_10285, AS200_19725), as in step 7 of reaction sequence 2.
Step 8: Succinyl-CoA <=> 2-Oxoglutarate. Reaction R01197 (AS200_14340, AS200_20770, AS200_14335, AS200_20775), as in the alternative to steps 4-5 of reaction sequence 2.
Step 9: 2-Oxoglutarate <=> Isocitrate. Reaction R00267 (AS200_08195), as in step 3 of reaction sequence 2.
Step 10: Isocitrate <=> cis-Aconitate. Reaction R01900 (acnA), as in step 2 of reaction sequence 2.
Step 11: cis-Aconitate <=> Citrate. Reaction R01325 (acnA), as in step 2 of reaction sequence 2.
Step 12: Citrate <=> (3S)-Citryl-CoA. Reaction R01322. No gene is listed for this step.
Step 13: (3S)-Citryl-CoA <=> Oxaloacetate + Acetyl-CoA. Reaction R00354. No gene is listed for this step.

## Reaction sequence 54 (genes listed for only part of it)
Step 1: Uroporphyrinogen III <=> Precorrin 2. Reaction R03194 (AS200_35850, AS200_21385), as in step 6 of reaction sequence 14.
Step 2: Precorrin 2 <=> Sirohydrochlorin. Reaction R03947 (AS200_35850), as in step 7 of reaction sequence 14.
Step 3: Sirohydrochlorin <=> Cobalt-sirohydrochlorin. Sirohydrochlorin + Cobalt ion <=> Cobalt-sirohydrochlorin + 2 H+ (R05807, EC 4.99.1.3). Catalysed by sirohydrochlorin cobaltochelatase: AS200_33940.
Step 4: Cobalt-sirohydrochlorin <=> Cobalt-factor III. Cobalt-sirohydrochlorin + S-Adenosyl-L-methionine <=> Cobalt-factor III + S-Adenosyl-L-homocysteine (R05808, EC 2.1.1.151). Catalysed by precorrin-2/cobalt-factor-2 C20-methyltransferase: AS200_33970.
Step 5: Cobalt-factor III <=> Cobalt-precorrin 4. S-Adenosyl-L-methionine + Cobalt-factor III + Reduced acceptor <=> S-Adenosyl-L-homocysteine + Cobalt-precorrin 4 + Acceptor (R11580, EC 2.1.1.272). Catalysed by cobalt-precorrin 5A hydrolase / cobalt-factor III methyltransferase / precorrin-3B C17-methyltransferase: AS200_33950.
Step 6: Cobalt-precorrin 4 <=> Cobalt-precorrin 5A. Cobalt-precorrin 4 + S-Adenosyl-L-methionine <=> Cobalt-precorrin 5A + S-Adenosyl-L-homocysteine (R05810, EC 2.1.1.271). Catalysed by precorrin-4/cobalt-precorrin-4 C11-methyltransferase: AS200_33960.
Step 7: Cobalt-precorrin 5A <=> Cobalt-precorrin 5B. Cobalt-precorrin 5A + H2O <=> Cobalt-precorrin 5B + Acetaldehyde (R07772, EC 3.7.1.12). Catalysed by cobalt-precorrin 5A hydrolase / cobalt-factor III methyltransferase / precorrin-3B C17-methyltransferase: AS200_33950.
Step 8: Cobalt-precorrin 5B <=> Cobalt-precorrin 6. Reaction R07773. No gene is listed for this step.
Step 9: Cobalt-precorrin 6 <=> Cobalt-dihydro-precorrin 6. Cobalt-precorrin 6 + NADH + H+ <=> Cobalt-dihydro-precorrin 6 + NAD+ (R05812, EC 1.3.1.106). Catalysed by precorrin-6A/cobalt-precorrin-6A reductase: AS200_08610.
Step 10: Cobalt-dihydro-precorrin 6 <=> Cobalt-precorrin 7. Cobalt-dihydro-precorrin 6 + S-Adenosyl-L-methionine <=> Cobalt-precorrin 7 + S-Adenosyl-L-homocysteine + CO2 (R07774, EC 2.1.1.196). Catalysed by precorrin-6B C5,15-methyltransferase / cobalt-precorrin-6B C5,C15-methyltransferase: AS200_33955, AS200_35840.
Step 11: Cobalt-precorrin 7 <=> Cobalt-precorrin 8. Cobalt-precorrin 7 + S-Adenosyl-L-methionine <=> Cobalt-precorrin 8 + S-Adenosyl-L-homocysteine (R07775, EC 2.1.1.289). Catalysed by precorrin-6B C5,15-methyltransferase / cobalt-precorrin-6B C5,C15-methyltransferase: AS200_33955, AS200_35840.
Step 12: Cobalt-precorrin 8 <=> Cobyrinate (R05814, EC 5.4.99.60). Catalysed by precorrin-8X/cobalt-precorrin-8 methylmutase: AS200_33945.
Step 13: Cobyrinate <=> Cob(II)yrinate a,c diamide. Cobyrinate + 2 L-Glutamine + 2 ATP + 2 H2O <=> Cob(II)yrinate a,c diamide + 2 L-Glutamate + 2 ADP + 2 Orthophosphate (R05815, EC 6.3.5.11). Catalysed by cobyrinic acid a,c-diamide synthase: AS200_33975.

## Reaction sequence 55 (genes listed for only part of it)
Step 1: GTP <=> Formamidopyrimidine nucleoside triphosphate. GTP + H2O <=> Formamidopyrimidine nucleoside triphosphate (R00428, EC 3.5.4.16). Catalysed by GTP cyclohydrolase IA: AS200_21790.
Step 2: Formamidopyrimidine nucleoside triphosphate <=> 2,5-Diaminopyrimidine nucleoside triphosphate. Formamidopyrimidine nucleoside triphosphate + H2O <=> 2,5-Diaminopyrimidine nucleoside triphosphate + Formate (R05046, EC 3.5.4.16). Catalysed by GTP cyclohydrolase IA: AS200_21790.
Step 3: 2,5-Diaminopyrimidine nucleoside triphosphate <=> 2,5-Diamino-6-(5'-triphosphoryl-3',4'-trihydroxy-2'-oxopentyl)-amino-4-oxopyrimidine (R05048, EC 3.5.4.16). Catalysed by GTP cyclohydrolase IA: AS200_21790.
Step 4: 2,5-Diamino-6-(5'-triphosphoryl-3',4'-trihydroxy-2'-oxopentyl)-amino-4-oxopyrimidine <=> 7,8-Dihydroneopterin 3'-triphosphate. 7,8-Dihydroneopterin 3'-triphosphate + H2O <=> 2,5-Diamino-6-(5'-triphosphoryl-3',4'-trihydroxy-2'-oxopentyl)-amino-4-oxopyrimidine (R04639, EC 3.5.4.16). Catalysed by GTP cyclohydrolase IA: AS200_21790.
Step 5: 7,8-Dihydroneopterin 3'-triphosphate <=> Dihydroneopterin phosphate. Reaction R04638. No gene is listed for this step.
Step 6: Dihydroneopterin phosphate <=> 7,8-Dihydroneopterin. Reaction R04621. No gene is listed for this step.
  Alternative to steps 5-6: 7,8-Dihydroneopterin 3'-triphosphate <=> 7,8-Dihydroneopterin. 7,8-Dihydroneopterin 3'-triphosphate + 3 H2O <=> 7,8-Dihydroneopterin + 3 Orthophosphate (R04620, EC 3.1.3.1). Catalysed by alkaline phosphatase: AS200_15265, AS200_16915, AS200_44525; alkaline phosphatase D: AS200_29480, AS200_31435, AS200_32575, AS200_37340.
Step 7: 7,8-Dihydroneopterin <=> 6-(Hydroxymethyl)-7,8-dihydropterin. 7,8-Dihydroneopterin <=> Glycolaldehyde + 6-(Hydroxymethyl)-7,8-dihydropterin (R03504, EC 4.1.2.25). Catalysed by 7,8-dihydroneopterin aldolase/epimerase/oxygenase: AS200_21775.
Step 8: 6-(Hydroxymethyl)-7,8-dihydropterin <=> 6-Hydroxymethyl-7,8-dihydropterin diphosphate. ATP + 6-(Hydroxymethyl)-7,8-dihydropterin <=> AMP + 6-Hydroxymethyl-7,8-dihydropterin diphosphate (R03503, EC 2.7.6.3). Catalysed by 2-amino-4-hydroxy-6-hydroxymethyldihydropteridine diphosphokinase: AS200_21780.
Step 9: From the product of step 7: 6-(Hydroxymethyl)-7,8-dihydropterin <=> Dihydropteroate. 6-(Hydroxymethyl)-7,8-dihydropterin + 4-Aminobenzoate <=> Dihydropteroate + H2O (R03066, EC 2.5.1.15). Catalysed by dihydropteroate synthase: AS200_21765.
Step 10: From the product of step 8: 6-Hydroxymethyl-7,8-dihydropterin diphosphate <=> Dihydropteroate. 6-Hydroxymethyl-7,8-dihydropterin diphosphate + 4-Aminobenzoate <=> Diphosphate + Dihydropteroate (R03067, EC 2.5.1.15). Catalysed by dihydropteroate synthase: AS200_21765.
Step 11: Dihydropteroate <=> Dihydrofolate. ATP + Dihydropteroate + L-Glutamate <=> ADP + Orthophosphate + Dihydrofolate (R02237, EC 6.3.2.12, 6.3.2.17). Catalysed by dihydrofolate synthase / folylpolyglutamate synthase: AS200_29385.
Step 12: Dihydrofolate <=> Tetrahydrofolate. Reaction R00936 or R00939. No gene is listed for this step.

## Reaction sequence 56 (genes listed for only part of it)
Step 1: L-Glutamate <=> L-Glutamyl-tRNA(Glu). tRNA(Glu) + L-Glutamate + ATP <=> L-Glutamyl-tRNA(Glu) + Diphosphate + AMP (R05578, EC 6.1.1.17). Catalysed by glutamyl-tRNA synthetase: AS200_15670.
Step 2: L-Glutamyl-tRNA(Glu) <=> (S)-4-Amino-5-oxopentanoate. Reaction R04109 (AS200_21395), as in step 1 of reaction sequence 12.
Step 3: (S)-4-Amino-5-oxopentanoate <=> 5-Aminolevulinate. Reaction R02272 (AS200_21185, AS200_41370), as in step 2 of reaction sequence 12.
Step 4: 5-Aminolevulinate <=> Porphobilinogen. Reaction R00036 (AS200_21380), as in step 3 of reaction sequence 12.
Step 5: Porphobilinogen <=> Hydroxymethylbilane. Reaction R00084 (AS200_21390, AS200_41230), as in step 4 of reaction sequence 12.
Step 6: Hydroxymethylbilane <=> Uroporphyrinogen III. Reaction R03165 (AS200_27635, AS200_21385), as in step 5 of reaction sequence 12.
Step 7: Uroporphyrinogen III <=> Coproporphyrinogen III. Reaction R03197 (AS200_12305), as in step 6 of reaction sequence 12.
Step 8: Coproporphyrinogen III <=> Protoporphyrinogen IX. Reaction R03220 or R06895. No gene is listed for this step.
Step 9: Protoporphyrinogen IX <=> Protoporphyrin. Protoporphyrinogen IX + 3 Oxygen <=> Protoporphyrin + 3 Hydrogen peroxide (R03222, EC 1.3.3.4). Catalysed by protoporphyrinogen/coproporphyrinogen III oxidase: AS200_01240, AS200_12280. Alternatively: Protoporphyrinogen IX + 3 Quinone <=> Protoporphyrin + 3 Hydroquinone (R09489, EC 1.3.5.3). Catalysed by menaquinone-dependent protoporphyrinogen oxidase: AS200_03740, AS200_40125.
Step 10: Protoporphyrin <=> Heme. Protoporphyrin + Fe2+ <=> Heme + 2 H+ (R00310, EC 4.98.1.1). Catalysed by protoporphyrin/coproporphyrin ferrochelatase: AS200_02960, AS200_12755.

## Reaction sequence 57 (genes listed for only part of it)
Step 1: Uroporphyrinogen III <=> Precorrin 2. Reaction R03194 (AS200_35850, AS200_21385), as in step 6 of reaction sequence 14.
Step 2: Precorrin 2 <=> Precorrin 3A. S-Adenosyl-L-methionine + Precorrin 2 <=> S-Adenosyl-L-homocysteine + Precorrin 3A + H+ (R03948, EC 2.1.1.130). Catalysed by precorrin-2/cobalt-factor-2 C20-methyltransferase: AS200_33970.
Step 3: Precorrin 3A <=> Precorrin 3B. Reaction R05217. No gene is listed for this step.
Step 4: Precorrin 3B <=> Precorrin 4. S-Adenosyl-L-methionine + Precorrin 3B <=> S-Adenosyl-L-homocysteine + Precorrin 4 (R05180, EC 2.1.1.131). Catalysed by cobalt-precorrin 5A hydrolase / cobalt-factor III methyltransferase / precorrin-3B C17-methyltransferase: AS200_33950.
Step 5: Precorrin 4 <=> Precorrin 5. S-Adenosyl-L-methionine + Precorrin 4 <=> S-Adenosyl-L-homocysteine + Precorrin 5 (R05181, EC 2.1.1.133). Catalysed by precorrin-4/cobalt-precorrin-4 C11-methyltransferase: AS200_33960.
Step 6: Precorrin 5 <=> Precorrin 6X. Precorrin 6X + Acetate + S-Adenosyl-L-homocysteine <=> Precorrin 5 + S-Adenosyl-L-methionine + H2O (R05219, EC 2.1.1.152). Catalysed by precorrin-6A synthase: AS200_08605.
Step 7: Precorrin 6X <=> Precorrin 6Y. Precorrin 6Y + NADP+ <=> Precorrin 6X + NADPH + H+ (R05150, EC 1.3.1.54). Catalysed by precorrin-6A/cobalt-precorrin-6A reductase: AS200_08610.
Step 8: Precorrin 6Y <=> Precorrin 8X. 2 S-Adenosyl-L-methionine + Precorrin 6Y <=> 2 S-Adenosyl-L-homocysteine + Precorrin 8X + CO2 (R05149, EC 2.1.1.132). Catalysed by precorrin-6B C5,15-methyltransferase / cobalt-precorrin-6B C5,C15-methyltransferase: AS200_33955, AS200_35840.
Step 9: Precorrin 8X <=> Hydrogenobyrinate (R05177, EC 5.4.99.61). Catalysed by precorrin-8X/cobalt-precorrin-8 methylmutase: AS200_33945.
Step 10: Hydrogenobyrinate <=> Hydrogenobyrinate a,c diamide. Hydrogenobyrinate + 2 L-Glutamine + 2 ATP + 2 H2O <=> Hydrogenobyrinate a,c diamide + 2 Orthophosphate + 2 L-Glutamate + 2 ADP (R05224, EC 6.3.5.9). Catalysed by cobyrinic acid a,c-diamide synthase: AS200_33975.
Step 11: Hydrogenobyrinate a,c diamide <=> Cob(II)yrinate a,c diamide. Hydrogenobyrinate a,c diamide + Cobalt ion + ATP + H2O <=> Cob(II)yrinate a,c diamide + Orthophosphate + ADP + H+ (R05227, EC 6.6.1.2). Catalysed by cobaltochelatase CobN: cobN (AS200_33990).

## Reaction sequence 58 (genes listed for only part of it)
Step 1: L-Lysine <=> 5-Aminopentanamide. L-Lysine + Oxygen <=> 5-Aminopentanamide + CO2 + H2O (R00449, EC 1.13.12.2). Catalysed by lysine 2-monooxygenase: AS200_36385.
Step 2: 5-Aminopentanamide <=> 5-Aminopentanoate. 5-Aminopentanamide + H2O <=> 5-Aminopentanoate + Ammonia (R02273, EC 3.5.1.30). Catalysed by 5-aminopentanamidase: AS200_36380.
Step 3: 5-Aminopentanoate <=> 5-Oxopentanoate. 5-Aminopentanoate + 2-Oxoglutarate <=> 5-Oxopentanoate + L-Glutamate (R02274, EC 2.6.1.48). Catalysed by 4-aminobutyrate aminotransferase / (S)-3-amino-2-methylpropionate transaminase / 5-aminovalerate transaminase: AS200_13785.
Step 4: 5-Oxopentanoate <=> Glutarate. 5-Oxopentanoate + NAD+ + H2O <=> Glutarate + NADH + H+ (R02401, EC 1.2.1.20). Catalysed by succinate-semialdehyde dehydrogenase / glutarate-semialdehyde dehydrogenase: gabD2, AS200_37700, AS200_43795.
Step 5: Glutarate + 2-Oxoglutarate <=> (S)-2-Hydroxyglutarate + Succinate. Reaction R12216. No gene is listed for this step.
Step 6: (S)-2-Hydroxyglutarate <=> 2-Oxoglutarate. (S)-2-Hydroxyglutarate + Quinone <=> 2-Oxoglutarate + Hydroquinone (R12217, EC 1.1.5.13). Catalysed by (S)-2-hydroxyglutarate dehydrogenase: AS200_24520.
Step 7: From the product of step 4: Glutarate <=> Glutaryl-CoA. Reaction R13035. No gene is listed for this step.
Step 8: Glutaryl-CoA <=> Crotonoyl-CoA. Glutaryl-CoA + Electron-transferring flavoprotein <=> Crotonoyl-CoA + Reduced electron-transferring flavoprotein + CO2 (R02488, EC 1.3.8.6). Catalysed by glutaryl-CoA dehydrogenase: AS200_34610.
Step 9: Crotonoyl-CoA <=> (S)-3-Hydroxybutanoyl-CoA. Reaction R03026 (AS200_16185, AS200_09140), as in step 26 of reaction sequence 1.
Step 10: (S)-3-Hydroxybutanoyl-CoA <=> Acetoacetyl-CoA. Reaction R01975 (AS200_09140), as in step 27 of reaction sequence 1.
Step 11: Acetoacetyl-CoA <=> Acetyl-CoA. Reaction R00238 (AS200_09145, AS200_16480, AS200_26995, AS200_30930, AS200_32860, AS200_40365, AS200_12350, AS200_31140, AS200_37130), as in step 28 of reaction sequence 1.

## Reaction sequence 59 (genes listed for only part of it)
Step 1: L-Leucine <=> 4-Methyl-2-oxopentanoate. L-Leucine + 2-Oxoglutarate <=> 4-Methyl-2-oxopentanoate + L-Glutamate (R01090, EC 2.6.1.42). Catalysed by branched-chain amino acid aminotransferase: AS200_15810, AS200_35920.
Step 2: 4-Methyl-2-oxopentanoate + Enzyme N6-(lipoyl)lysine => [Dihydrolipoyllysine-residue (2-methylpropanoyl)transferase] S-(3-methylbutanoyl)dihydrolipoyllysine. 4-Methyl-2-oxopentanoate + Thiamin diphosphate <=> 3-Methyl-1-hydroxybutyl-ThPP + CO2 (R07601, EC 1.2.4.4). Catalysed by 2-oxoisovalerate dehydrogenase E1 component subunit alpha: AS200_23130, AS200_23195; 2-oxoisovalerate dehydrogenase E1 component subunit beta: AS200_23125, AS200_23190. Then: 3-Methyl-1-hydroxybutyl-ThPP + Enzyme N6-(lipoyl)lysine <=> [Dihydrolipoyllysine-residue (2-methylpropanoyl)transferase] S-(3-methylbutanoyl)dihydrolipoyllysine + Thiamin diphosphate (R07602, EC 1.2.4.4). Catalysed by 2-oxoisovalerate dehydrogenase E1 component subunit alpha: AS200_23130, AS200_23195; 2-oxoisovalerate dehydrogenase E1 component subunit beta: AS200_23125, AS200_23190.
Step 3: [Dihydrolipoyllysine-residue (2-methylpropanoyl)transferase] S-(3-methylbutanoyl)dihydrolipoyllysine <=> 3-Methylbutanoyl-CoA + Enzyme N6-(dihydrolipoyl)lysine. 3-Methylbutanoyl-CoA + Enzyme N6-(dihydrolipoyl)lysine <=> CoA + [Dihydrolipoyllysine-residue (2-methylpropanoyl)transferase] S-(3-methylbutanoyl)dihydrolipoyllysine (R04097, EC 2.3.1.168). Catalysed by 2-oxoisovalerate dehydrogenase E2 component (dihydrolipoyl transacylase): AS200_23120, AS200_23185.
Step 4: Enzyme N6-(dihydrolipoyl)lysine <=> Enzyme N6-(lipoyl)lysine. Reaction R07618 (AS200_31970), as in step 6 of reaction sequence 2.
Step 5: From the product of step 3: 3-Methylbutanoyl-CoA <=> 3-Methylcrotonyl-CoA. 3-Methylbutanoyl-CoA + FAD <=> 3-Methylcrotonyl-CoA + FADH2 (R04095, EC 1.3.8.7). Catalysed by acyl-CoA dehydrogenase: AS200_02860, AS200_02865, AS200_25190, AS200_34955.
Step 6: 3-Methylcrotonyl-CoA <=> 3-Methylglutaconyl-CoA. ATP + 3-Methylcrotonyl-CoA + HCO3- <=> ADP + Orthophosphate + 3-Methylglutaconyl-CoA (R04138, EC 6.4.1.4). Catalysed by 3-methylcrotonyl-CoA carboxylase alpha subunit: AS200_28480; 3-methylcrotonyl-CoA carboxylase beta subunit: AS200_28485.
Step 7: 3-Methylglutaconyl-CoA <=> (S)-3-Hydroxy-3-methylglutaryl-CoA. Reaction R02085. No gene is listed for this step.
Step 8: (S)-3-Hydroxy-3-methylglutaryl-CoA <=> Acetoacetate. (S)-3-Hydroxy-3-methylglutaryl-CoA <=> Acetyl-CoA + Acetoacetate (R01360, EC 4.1.3.4). Catalysed by hydroxymethylglutaryl-CoA lyase: AS200_28475.

## Reaction sequence 60
Step 1: L-Aspartate <=> 4-Phospho-L-aspartate. Reaction R00480 (AS200_22340), as in step 1 of reaction sequence 8.
Step 2: 4-Phospho-L-aspartate <=> L-Aspartate 4-semialdehyde. Reaction R02291 (AS200_22335, AS200_29135), as in step 2 of reaction sequence 8.

Name of this pathway: Metabolic pathways - Streptomyces sp. CdTB01
KEGG pathway scx01100
